AGORA 1.03 Bacteroides pectinophilus ATCC 43243: Citric acid cycle
Organism: Bacteroides pectinophilus ATCC 43243
5 reactions and 7 genes.

- Fumarate + Water ⇌ (S)-malate(2-) in the cytosol. Fumarase (EC 4.2.1.2), encoded by 483218.5.peg.88 or 483218.5.peg.89.
- (S)-malate(2-) + Nicotinamide adenine dinucleotide → carbon dioxide + Nicotinamide adenine dinucleotide - reduced + pyruvate in the cytosol. malic enzyme (NAD) (EC 1.1.1.38, 1.1.1.39), encoded by 483218.5.peg.2488.
- Isocitrate + Nicotinamide adenine dinucleotide phosphate → 2-Oxoglutarate + carbon dioxide + Nicotinamide adenine dinucleotide phosphate - reduced in the cytosol. Isocitrate Dehydrogenase (NADP), encoded by 483218.5.peg.2293.
- Citrate + Coenzyme A + proton ⇌ Acetyl-CoA + Water + Oxaloacetate in the cytosol. Oxaloacetate synthase, reversible, encoded by 483218.5.peg.2259 or 483218.5.peg.2712.
- ATP + Oxaloacetate ⇌ ADP + carbon dioxide + Phosphoenolpyruvate in the cytosol. phosphoenolpyruvate carboxykinase, encoded by 483218.5.peg.1606.